One subsystem of Enterobacter-Hormaechei (paromita98/RECONSTRUCTION-OF-GENOME-SCALE-METABOLIC-MODEL), a genome-scale metabolic model of Enterobacter hormaechei: 8 reactions and 3 genes.

- Adenylosuccinate <=> AMP + Fumarate in the cytosol. N6-(1,2-dicarboxyethyl)AMP AMP-lyase (fumarate-forming) (EC 4.3.2.2), encoded by NZ_CP035385_1_1800037_1798673. KEGG R01083; MetaNetX MNXR95493.
- SAICAR <=> H+ + Fumarate + AICAR in the cytosol. 1-(5'-Phosphoribosyl)-5-amino-4-(N-succinocarboxamide)-imidazole AMP-lyase (EC 4.3.2.2), encoded by NZ_CP035385_1_1800037_1798673. MetaNetX MNXR95494.
- H2O + IMP <=> FAICAR in the cytosol. IMP 1,2-hydrolase (decyclizing) (EC 3.5.4.10), encoded by NZ_CP035385_1_274530_272944. KEGG R01127; MetaNetX MNXR100783.
- ATP + H2CO3 + AIR => Phosphate + H+ + ADP + 5-phosphoribosyl-5-carboxyaminoimidazole in the cytosol. 5-amino-1-(5-phospho-D-ribosyl)imidazole:carbon-dioxide ligase (ADP-forming) (EC 6.3.4.18), no gene assigned. KEGG R07404; MetaNetX MNXR111053.
- 5-phosphoribosyl-5-carboxyaminoimidazole <=> 5'-Phosphoribosyl-4-carboxy-5-aminoimidazole in the cytosol. 5-carboxyamino-1-(5-phospho-D-ribosyl)imidazole carboxymutase (EC 5.4.99.18), no gene assigned. KEGG R07405; MetaNetX MNXR95645.
- ATP + L-Aspartate + 5'-Phosphoribosyl-4-carboxy-5-aminoimidazole => Phosphate + H+ + ADP + SAICAR in the cytosol. 1-(5-Phosphoribosyl)-5-amino-4-carboxyimidazole:L-aspartate ligase (ADP-forming) (EC 6.3.2.6), encoded by NZ_CP035385_1_3406647_3405940. MetaNetX MNXR103158.
- ATP + H2CO3 + AIR => Phosphate + H+ + ADP + 5'-Phosphoribosyl-4-carboxy-5-aminoimidazole in the cytosol. NCAIR synthetase and NCAIR mutase (EC 6.3.4.18), no gene assigned.
- H2O + CO2 + ATP + AIR => Phosphate + 2 H+ + ADP + 5'-Phosphoribosyl-4-carboxy-5-aminoimidazole in the cytosol. phosphoribosylaminoimidazole carboxylase (ATP-dependent) (EC 6.3.4.18), no gene assigned.

Subsystem: inosine-5'-phosphate biosynthesis III